SRR9206155.asm1 (Gibbons-Lab/2021_microbiome_course_data): genome-scale metabolic model of an organism or community that the file does not name
File SRR9206155.asm1.xml.gz in the GitHub repository Gibbons-Lab/2021_microbiome_course_data.
Description: This model was built with CarveMe version 1.5.1

The model has 2638 reactions, 1614 metabolites and 753 genes. Metabolites by compartment: cytosol 1088, periplasm 279, extracellular space 247.
The model file names no subsystems; reactions are grouped by the subsystem or pathway that their identifiers have in BiGG, VMH, KEGG or MetaCyc, so a group may be only a fragment of its pathway.

Subsystems (reactions, genes):
- Exchange and demand reactions: 242, 0
- Transport, Inner Membrane: 223, 82
- Alternate Carbon Metabolism: 138, 115
- Transport: 138, 92
- Nucleotide Salvage Pathway: 125, 62
- Cofactor and Prosthetic Group Biosynthesis: 125, 108
- Glycerophospholipid metabolism: 110, 21
- PHAs Metabolism: 95, 3
- Transport, Outer Membrane Porin: 89, 5
- Fatty Acid Metabolism: 59, 12
- Inorganic Ion Transport and Metabolism: 54, 52
- Nucleotide Metabolism: 47, 19
- Reactions with no subsystem: 45, 34
- Cell Envelope Biosynthesis: 44, 32
- Transport, extracellular: 43, 30
- Transport, Outer Membrane: 40, 7
- Membrane Lipid Metabolism: 36, 15
- Murein Recycling: 34, 17
- Amino Acid Metabolism: 31, 21
- Arginine and proline metabolism: 30, 20
- Cholesterol degradation: 29, 2
- Glycolysis / Gluconeogenesis: 29, 47
- Purine and Pyrimidine Biosynthesis: 28, 30
- Methionine Metabolism: 27, 19
- Oxidative Phosphorylation: 26, 36
- Valine, leucine, and isoleucine metabolism: 21, 21
- Tyrosine, Tryptophan, and Phenylalanine Metabolism: 21, 28
- Pyruvate metabolism: 20, 25
- Cofactor and Prosthetic Group Metabolism: 20, 24
- Pyrimidine metabolism: 20, 7
- Histidine metabolism: 19, 16
- Amino acids and related molecules: 18, 12
- Folate Metabolism: 18, 19
- Cysteine Metabolism: 17, 24
- Butanoate metabolism: 17, 15
- Citric Acid Cycle: 16, 21
- Threonine and Lysine Metabolism: 15, 21
- Pentose phosphate pathway: 15, 18
- Nitrogen metabolism: 14, 11
- Transport, solvent extrusion: 14, 8
- Glycine and Serine Metabolism: 12, 16
- Starch and sucrose metabolism: 12, 9
- Lipid Metabolism: 11, 7
- Carbohydrates and related molecules: 11, 8
- Xenobiotic tolerance: 11, 4
- Murein Biosynthesis: 11, 8
- Purine metabolism: 10, 7
- ATP-driven transport: 10, 7
- Lysine metabolism: 9, 4
- Valine, leucine and isoleucine degradation: 9, 8
- Alanine and Aspartate Metabolism: 9, 15
- Fructose and mannose metabolism: 8, 11
- Carbohydrate Metabolism: 8, 5
- Energy Production and Conversion: 8, 7
- Iron uptake and metabolism: 8, 4
- Polyprenyl Metabolism: 8, 4
- Glutamate metabolism: 8, 16
- Metabolite Repair: 8, 2
- Central Metabolism: 7, 8
- Nucleotides and nucleic acids: 7, 3
- Transport, ABC system: 7, 6
- Alternate Carbon, Levulinate Metabolism: 7, 2
- Nucleotides: 7, 7
- Transport of unknown mechanism: 7, 1
- Redox Metabolism: 7, 7
- Aromatic Compound degradation: 7, 4
- Fatty acid activation: 7, 4
- Secondary transporters: 6, 5
- Fatty Acid Degradation: 6, 6
- Selenoamino acid metabolism: 6, 6
- Methylglyoxal Metabolism: 6, 8
- Glycine, serine and threonine metabolism: 6, 9
- Alternate Carbon and Nitrogen source, Amines and Polyamines Metabolism: 6, 1
- Folate biosynthesis: 6, 4
- Aromatic Compounds Degradation, B Ketoadipate pathway: 5, 0
- 4 hydroxyphenylacetate catabolism: 5, 1
- Lysine biosynthesis: 5, 4
- Thiamine metabolism: 5, 3
- TCA cycle: 5, 9
- Sulfur metabolism: 5, 3
- Galactose metabolism: 5, 4
- Glyoxylate Metabolism: 5, 4
- Vitamins and Cofactor Biosynthesis: 5, 3
- NAD Metabolism: 5, 3
- Lipids: 4, 6
- Propanoate metabolism: 4, 4
- Alginate biosynthesis: 4, 2
- Heavy Metal Tolerance: 4, 4
- Energy Metabolism: 4, 3
- Membrane bioenergetics: 4, 4
- Sterol Biosynthesis: 4, 1
- Fatty acid synthesis: 4, 7
- Xylan Metabolism: 4, 2
- Anaplerotic Reactions: 4, 4
- Pentose and glucuronate interconversions: 3, 3
- Amino acid metabolism: Valine, Leucine and Isoleucine biosynthesis: 3, 3
- Riboflavin metabolism: 3, 4
- Other Amino Acid Metabolism: 3, 2
- Phenylalanine, tyrosine and tryptophan biosynthesis: 3, 4
- Nicotinate and nicotinamide metabolism: 3, 2
- Glyoxylate and dicarboxylate metabolism: 3, 5
- One carbon pool by folate: 3, 4
- Oxidoreduction of electron transfer metabolites: 3, 4
- Terpenoid backbone biosynthesis: 3, 3
- Stickland Reaction: 3, 2
- Mannan Metabolism: 3, 1
- Inositol phosphate metabolism: 3, 3
- Pantothenate and CoA biosynthesis: 2, 2
- Ubiquinone and other terpenoid-quinone biosynthesis: 2, 2
- Benzoate degradation: 2, 1
- aminophosphonate metabolism: 2, 2
- Coenzymes and prosthetic groups: 2, 2
- Purine metabolism (De novo): 2, 2
- beta-Alanine metabolism: 2, 3
- ROS Detoxification: 2, 2
- Photosynthesis: 2, 2
- Glucan Metabolism: 2, 3
- Nitrite metabolism: 2, 2
- Tyrosine metabolism: 2, 1
- Channel-type facilitator: 2, 4
- Cell Wall/Membrane/Envelope Metabolism: 2, 2
- Biomass and maintenance functions: 2, 2
- Gluconeogenesis: 2, 1
- Inorganic polyphosphates metabolism: 2, 1
- Aminosugar metabolism: 2, 6
- Alternate Carbon: 1, 1
- Alternate Carbon, Butanediol Metabolism: 1, 2
- Amino acid metabolism: Cysteine and Methionine metabolism: 1, 1
- IMP Biosynthesis: 1, 2
- Glycerolipid metabolism: 1, 2
- Alanine, aspartate and glutamate metabolism: 1, 1
- Cell Envelope Biosynthesis, Cellulose Metabolism: 1, 1
- Other function: 1, 1
- Alternate Carbon and Nitrogen source, D Amino acids Metabolism: 1, 0
- Pyrimidine Biosynthesis: 1, 1
- Alternate Carbon, Ascorbate and Aldarate Metabolism: 1, 1
- Pyrimidine catabolism: 1, 2
- Methionine Salvage: 1, 0
- Methane metabolism: 1, 2
- Phosphate and sulfur: 1, 0
- Cholesterol metabolism: 1, 3
- Lysine degradation: 1, 0
- Photorespiration/Glyoxylate Degredation: 1, 1
- Calvin cycle/Pentose phosphate pathway: 1, 1
- Glutathione metabolism: 1, 2
- Hydrogen production: 1, 2
- Teichoic acid biosynthesis: 1, 1
- Sulfite metabolism: 1, 0
- Aromatic Compounds Degradation, Toluene Pathway: 1, 0
- Citrate cycle (TCA cycle): 1, 1
- Fatty acid elongation: 1, 5
- L-alpha-aminoadipic acid (L-AAA) biosynthesis: 1, 0
- Laminarine Metabolism: 1, 2
- Membrane Metabolism: 1, 1
- Cofactor and Prosthetic Group Biosynthesis, Terpenoid backbone biosynthesis: 1, 1
- Cofactor biosynthesis: Folate biosynthesis: 1, 2
- Respiratory chain: 1, 6
- Other: 1, 0
- Aromatic Acid Breakdown: 1, 1
- Phenylalanine metabolism: 1, 0
- Aromatic Compounds Degradation, Phenylacetyl CoA Catabolom: 1, 0
- CoA Biosynthesis: 1, 1
- Translation: 1, 1
- Vitamin B6 metabolism: 1, 1
- Pyridoxine Metabolism: 1, 1
- Raffinose Metabolism: 1, 2
- Glycogen and sucrose metabolism: 1, 1
- FUM transport: 1, 1
- Thiamin Biosynthesis: 1, 1
- Tryptophan metabolism: 1, 5

Biomass reaction Biomass reaction: 0.000223 10-Formyltetrahydrofolate + 0.513689 L-Alanine + 0.000223 S-Adenosyl-L-methionine + 0.295792 L-Arginine + 0.241055 L-Asparagine + 0.241055 L-Aspartate + 54.1248 ATP + 0.005205 Calcium + 0.005205 Chloride + 0.000576 Coenzyme A + 0.0001 Co2+ + 0.133508 CTP + 0.000709 Copper + 0.09158 L-Cysteine + 0.026166 DATP + 0.027017 DCTP + 0.027017 DGTP + 0.026166 DTTP + 0.000223 Flavin adenine dinucleotide oxidized + 0.006715 Fe2+ + 0.007808 Iron (Fe3+) + 0.26316 L-Glutamine + 0.26316 L-Glutamate + 0.612638 Glycine + 0.215096 GTP + 48.6015 H2O + 0.094738 L-Histidine + 0.290529 L-Isoleucine + 0.195193 Potassium + 0.450531 L-Leucine + 0.343161 L-Lysine + 0.153686 L-Methionine + 0.008675 Magnesium + 0.000223 5,10-Methylenetetrahydrofolate + 0.000691 Manganese + 0.0001 Menaquinol 8 + 0.001831 Nicotinamide adenine dinucleotide + 0.000447 Nicotinamide adenine dinucleotide phosphate + 0.185265 L-Phenylalanine + 0.221055 L-Proline + 0.000223 Pyridoxal 5'-phosphate + 0.000223 Riboflavin C17H20N4O6 + 0.215792 L-Serine + 0.004338 Sulfate + 0.000223 5,6,7,8-Tetrahydrofolate + 0.000223 Thiamine diphosphate + 0.253687 L-Threonine + 0.056843 L-Tryptophan + 0.137896 L-Tyrosine + 0.1 Undecaprenyl-diphospho-N-acetylmuramoyl-(N-acetylglucosamine)-L-ala-D-glu-meso-2,6-diaminopimeloyl-D-ala-D-ala + 0.144104 UTP + 0.423162 L-Valine + 0.000341 Zinc => 53.95 ADP + 53.95 H+ + 53.9457 Phosphate + 0.773903 Diphosphate